One subsystem of L_pla_gurobi (Anna-cell/mimeco), a genome-scale metabolic model of an organism or community that the file does not name: 5 reactions and 6 genes.
The model file names no subsystems; reactions are grouped by the subsystem or pathway that their identifiers have in BiGG, VMH, KEGG or MetaCyc, so a group may be only a fragment of its pathway.

- H2O + Salicin 6-phosphate <-> 2-(Hydroxymethyl)phenol + Beta D glucose 6 phosphate in the cytosol. Salicin 6-phosphate glucohydrolase, encoded by WP_013355462.1.
- H+ + Pyruvate + Thiamine diphosphate -> CO2 + Hydroxy ethyl Thiamin diphosphate in the cytosol. Acetolactate synthase (EC 2.2.1.6), encoded by WP_003639044.1 and WP_022638187.1.
- FADH2 + Menaquinone 7 -> FAD + Menaquinol 7 in the cytosol. FADH2 dehydrogenase (menaquinone 7 as acceptor), encoded by WP_011100962.1 or (WP_003645251.1 and WP_011100962.1).
- Glyceraldehyde 3-phosphate + NAD+ + Phosphate -> 3-Phospho-D-glyceroyl phosphate + NADH + H+ in the cytosol. Glyceraldehyde-3-phosphate dehydrogenase, encoded by WP_003643974.1.
- FAD + 2 H+ + Menaquinone 7 + Succinate -> FADH2 + Fumarate + Menaquinol 7 in the cytosol. Succinate dehydrogenase dehydrogenase (menaquinone 8 as acceptor), no gene assigned.

Genes: WP_013355462.1, WP_003639044.1, WP_022638187.1, WP_011100962.1, WP_003645251.1, WP_003643974.1

Subsystem: Energy Production and Conversion